One subsystem of AGORA 1.03 Aerococcus viridans ATCC 11563, a genome-scale metabolic model of Aerococcus viridans ATCC 11563: 9 reactions and 10 genes.

1. Acetyl Coenzyme A C-Acetyltransferase, EC 2.3.1.9
   2 Acetyl-CoA ⇌ Acetoacetyl-CoA + CoA  (cytosol)
   Genes: (g.2789.peg.1198 or g.2789.peg.590 or g.2789.peg.602) or (g.2789.peg.1198 or g.2789.peg.602)

2. anthranilate synthase, EC 4.1.3.27
   chorismate + L-glutamine → anthranilate + L-glutamate(1-) + H+ + pyruvate  (cytosol)
   Genes: 655812.3.peg.329 or 655812.3.peg.330

3. anthranilate phosphoribosyltransferase, EC 2.4.2.18
   anthranilate + 5-Phospho-alpha-D-ribose 1-diphosphate → Diphosphate + N-(5-Phospho-D-ribosyl)anthranilate  (cytosol)
   Genes: 655812.3.peg.331

4. phosphoribosylanthranilate isomerase, EC 5.3.1.24
   N-(5-Phospho-D-ribosyl)anthranilate ⇌ 1-(2-Carboxyphenylamino)-1-deoxy-D-ribulose 5-phosphate  (cytosol)
   Genes: 655812.3.peg.333

5. indole-3-glycerol-phosphate synthase, EC 4.1.1.48
   1-(2-Carboxyphenylamino)-1-deoxy-D-ribulose 5-phosphate + H+ → C-(3-Indolyl)-glycerol 3-phosphate + CO2 + H2O  (cytosol)
   Genes: 655812.3.peg.332

6. tryptophan synthase (indoleglycerol phosphate), EC 4.2.1.20
   C-(3-Indolyl)-glycerol 3-phosphate + L-serine → Glyceraldehyde 3-phosphate + H2O + L-tryptophan  (cytosol)
   Genes: 655812.3.peg.334 or 655812.3.peg.335

7. tryptophan synthase (indoleglycerol phosphate), EC 4.1.2.8, 4.2.1.20
   C-(3-Indolyl)-glycerol 3-phosphate → Glyceraldehyde 3-phosphate + Indole  (cytosol)
   Genes: 655812.3.peg.334 or 655812.3.peg.335

8. tryptophan synthase (indole), EC 4.2.1.122, 4.2.1.20
   Indole + L-serine → H2O + L-tryptophan  (cytosol)
   Genes: 655812.3.peg.334 or 655812.3.peg.335

9. anthranilate synthase 2, EC 4.1.3.27
   chorismate + Ammonium → anthranilate + H2O + H+ + pyruvate  (cytosol)
   Genes: 655812.3.peg.329 or 655812.3.peg.330

Genes: g.2789.peg.1198, g.2789.peg.590, g.2789.peg.602, 655812.3.peg.331, 655812.3.peg.329, 655812.3.peg.330, 655812.3.peg.332, 655812.3.peg.333, 655812.3.peg.334, 655812.3.peg.335

Subsystem: Tryptophan metabolism